Pentose phosphate pathway in Helicobacter pylori 26695
Subsystem of No description (dengxiao01/model_contorl), a genome-scale metabolic model of Helicobacter pylori 26695. It holds 5 reactions and 5 genes.
The model file names no subsystems; reactions are grouped by the subsystem or pathway that their identifiers have in BiGG, VMH, KEGG or MetaCyc, so a group may be only a fragment of its pathway.

1. mnxr104083, EC 5.1.3.1
   D-ribulose 5-phosphate <=> D-xylulose 5-phosphate  (generic compartment 1)
   Genes: rpe;HP_1386

2. mnxr112107, EC 2.2.1.2
   beta-D-fructose 6-phosphate + D-erythrose 4-phosphate <=> D-sedoheptulose 7-phosphate + D-glyceraldehyde 3-phosphate  (generic compartment 1)
   Genes: tal;HP_1495

3. mnxr188641, EC 3.1.1.31
   6-phospho-D-glucono-1,5-lactone + H2O <=> H(+) + 6-phospho-D-gluconate  (generic compartment 1)
   Genes: pgl;devB;HP_1102

4. mnxr97898, EC 4.2.1.12
   2-dehydro-3-deoxy-6-phospho-D-gluconate + H2O <=> 6-phospho-D-gluconate  (generic compartment 1)
   Genes: edd;HP_1100

5. mnxr192434, EC 1.1.1.363, 1.1.1.47, 1.1.1.49
   6-phospho-D-glucono-1,5-lactone + H(+) + NADPH <=> D-glucose 6-phosphate + NADP(+)  (generic compartment 1)
   Genes: zwf;HP_1101